stearate biosynthesis III (fungi) in an organism or community that the file does not name
Subsystem of bin1 (pavan-kumar-s/community_modelling), a genome-scale metabolic model of an organism or community that the file does not name. It holds 42 reactions and 14 genes.

1. Palmitoyl-CoA hydrolase (rxn00943_c0), EC 3.1.2.2
   H2O + Palmitoyl-CoA -> H+ + CoA + Palmitate  (cytosol)
   Genes: NODE_3_259045_258422

2. Butyryl-[acyl-carrier protein]:malonyl-CoA C-acyltransferase(decarboxylating, oxoacyl- and enoyl-reducing) (rxn05322_c0), EC 2.3.1.86
   H+ + NADH + But-2-enoyl-[acyl-carrier protein] -> NAD + Butyryl-ACP  (cytosol)
   Genes: NODE_1_484047_485702 or NODE_22_71710_70094 or NODE_1_681419_680643

3. butyryl-[acyl-carrier protein]:malonyl-[acyl-carrier-protein] C-acyltransferase (decarboxylating) (rxn05346_c0), EC 2.3.1.86
   H+ + Butyryl-ACP + Malonyl-acyl-carrierprotein- -> CO2 + 3-Oxohexanoyl-[acp] + ACP  (cytosol)
   Genes: NODE_1_484047_485702 or NODE_22_71710_70094 or NODE_1_39368_40531 or NODE_22_102612_101662 or NODE_22_99431_98193 or NODE_3_166320_167504 or NODE_8_158407_157193

4. (3R)-3-Hydroxyhexanoyl-[acyl-carrier-protein]:NADP+ oxidoreductase (rxn05337_c0), EC 2.3.1.86
   NADP + D-3-Hydroxyhexanoyl-[acp] <-> H+ + NADPH + 3-Oxohexanoyl-[acp]  (cytosol)
   Genes: NODE_1_484047_485702 or NODE_22_71710_70094 or NODE_22_100701_99970

5. acetyl-CoA:[acyl-carrier-protein] S-acetyltransferase (rxn05349_c0), EC 2.3.1.86
   Acetyl-CoA + ACP <-> CoA + Acetyl-ACP  (cytosol)
   Genes: (NODE_1_484047_485702 or NODE_22_102612_101662 or NODE_22_71710_70094) and NODE_3_380858_384355

6. Acyl-[acyl-carrier-protein]:malonyl-[acyl-carrier-protein] C-acyltransferase (decarboxylating) (rxn05347_c0), EC 2.3.1.86
   H+ + Malonyl-acyl-carrierprotein- + Acetyl-ACP -> CO2 + Acetoacetyl-ACP + ACP  (cytosol)
   Genes: NODE_1_484047_485702 or NODE_22_71710_70094 or NODE_1_39368_40531 or NODE_22_102612_101662 or NODE_22_99431_98193 or NODE_3_166320_167504 or NODE_8_158407_157193

7. (3R)-3-Hydroxybutanoyl-[acyl-carrier protein]:NADP+ oxidoreductase (rxn05339_c0), EC 2.3.1.86
   NADP + (R)-3-Hydroxybutanoyl-[acyl-carrier protein] <-> H+ + NADPH + Acetoacetyl-ACP  (cytosol)
   Genes: NODE_1_484047_485702 or NODE_22_71710_70094 or NODE_22_100701_99970

8. Malonyl-CoA:[acyl-carrier-protein] S-malonyltransferase (rxn05465_c0), EC 2.3.1.86
   Malonyl-CoA + ACP -> CoA + Malonyl-acyl-carrierprotein-  (cytosol)
   Genes: NODE_1_484047_485702 or NODE_22_71710_70094 or NODE_22_101643_100720

9. Octanoyl-[acyl-carrier protein]:malonyl-[acyl-carrier-protein] C-acyltransferase (decarboxylating) (rxn05343_c0), EC 2.3.1.86
   H+ + Octanoyl-ACP + Malonyl-acyl-carrierprotein- -> CO2 + 3-oxodecanoyl-acp + ACP  (cytosol)
   Genes: NODE_1_484047_485702 or NODE_22_71710_70094 or NODE_1_39368_40531 or NODE_22_102612_101662 or NODE_22_99431_98193 or NODE_3_166320_167504 or NODE_8_158407_157193

10. (3R)-3-Hydroxydecanoyl-[acyl-carrier-protein]:NADP+ oxidoreductase (rxn05338_c0), EC 2.3.1.86
   H+ + NADPH + 3-oxodecanoyl-acp -> NADP + (R)-3-Hydroxydecanoyl-[acyl-carrier protein]  (cytosol)
   Genes: NODE_1_484047_485702 or NODE_22_71710_70094 or NODE_22_100701_99970

11. (3R)-3-Hydroxybutanoyl-[acyl-carrier-protein] hydro-lyase (rxn05333_c0), EC 2.3.1.86
   (R)-3-Hydroxydecanoyl-[acyl-carrier protein] <-> H2O + (2E)-Decenoyl-[acp]  (cytosol)
   Genes: NODE_1_484047_485702 or NODE_22_71710_70094 or NODE_12_242653_242138 or NODE_5_361270_361710

12. Decanoyl-[acyl-carrier protein]:malonyl-CoA C-acyltransferase(decarboxylating, oxoacyl- and enoyl-reducing) (rxn05327_c0), EC 2.3.1.86
   H+ + NADH + (2E)-Decenoyl-[acp] -> NAD + Decanoyl-ACP  (cytosol)
   Genes: NODE_1_484047_485702 or NODE_22_71710_70094 or NODE_1_681419_680643

13. Decanoyl-[acyl-carrier protein]:malonyl-[acyl-carrier-protein] C-acyltransferase (decarboxylating) (rxn05348_c0), EC 2.3.1.86
   H+ + Decanoyl-ACP + Malonyl-acyl-carrierprotein- -> CO2 + 3-oxododecanoyl-acp + ACP  (cytosol)
   Genes: NODE_1_484047_485702 or NODE_22_71710_70094 or NODE_1_39368_40531 or NODE_22_102612_101662 or NODE_22_99431_98193 or NODE_3_166320_167504 or NODE_8_158407_157193

14. (3R)-3-Hydroxydodecanoyl-[acyl-carrier-protein]:NADP+ oxidoreductase (rxn05340_c0), EC 2.3.1.86
   NADP + D-3-Hydroxydodecanoyl-[acp] <-> H+ + NADPH + 3-oxododecanoyl-acp  (cytosol)
   Genes: NODE_1_484047_485702 or NODE_22_71710_70094 or NODE_22_100701_99970

15. Tetradecanoyl-[acyl-carrier protein]:malonyl-[acyl-carrier-protein] C-acyltransferase (decarboxylating) (rxn05344_c0), EC 2.3.1.86
   H+ + Myristoyl-ACP + Malonyl-acyl-carrierprotein- -> CO2 + 3-oxohexadecanoyl-acp + ACP  (cytosol)
   Genes: NODE_1_484047_485702 or NODE_22_71710_70094 or NODE_1_39368_40531 or NODE_22_102612_101662 or NODE_22_99431_98193 or NODE_3_166320_167504 or NODE_8_158407_157193

16. (3R)-3-Hydroxypalmitoyl-[acyl-carrier-protein]:NADP+ oxidoreductase (rxn05336_c0), EC 2.3.1.86
   NADP + R-3-hydroxypalmitoyl-acyl-carrierprotein- <-> H+ + NADPH + 3-oxohexadecanoyl-acp  (cytosol)
   Genes: NODE_1_484047_485702 or NODE_22_71710_70094 or NODE_22_100701_99970

17. dodecanoyl-[acyl-carrier-protein]:malonyl-[acyl-carrier-protein] C-acyltransferase (decarboxylating) (rxn05345_c0), EC 2.3.1.86
   H+ + Dodecanoyl-ACP + Malonyl-acyl-carrierprotein- -> CO2 + 3-oxotetradecanoyl-acp + ACP  (cytosol)
   Genes: NODE_1_484047_485702 or NODE_22_71710_70094 or NODE_1_39368_40531 or NODE_22_102612_101662 or NODE_22_99431_98193 or NODE_3_166320_167504 or NODE_8_158407_157193

18. (3R)-3-Hydroxytetradecanoyl-[acyl-carrier-protein]:NADP+ oxidoreductase (rxn05342_c0), EC 2.3.1.86
   NADP + HMA <-> H+ + NADPH + 3-oxotetradecanoyl-acp  (cytosol)
   Genes: NODE_1_484047_485702 or NODE_22_71710_70094 or NODE_22_100701_99970

19. hexanoyl-[acyl-carrier protein]:malonyl-[acyl-carrier-protein] C-acyltransferase (decarboxylating) (rxn05350_c0), EC 2.3.1.86
   H+ + Hexanoyl-ACP + Malonyl-acyl-carrierprotein- -> CO2 + 3-oxooctanoyl-acp + ACP  (cytosol)
   Genes: NODE_1_484047_485702 or NODE_22_71710_70094 or NODE_1_39368_40531 or NODE_22_102612_101662 or NODE_22_99431_98193 or NODE_3_166320_167504 or NODE_8_158407_157193

20. (3R)-3-Hydroxyoctanoyl-[acyl-carrier-protein]:NADP+ oxidoreductase (rxn05341_c0), EC 2.3.1.86
   NADP + (R)-3-Hydroxyoctanoyl-[acyl-carrier protein] <-> H+ + NADPH + 3-oxooctanoyl-acp  (cytosol)
   Genes: NODE_1_484047_485702 or NODE_22_71710_70094 or NODE_22_100701_99970

21. Dodecanoyl-[acyl-carrier protein]:malonyl-CoA C-acyltransferase(decarboxylating, oxoacyl- and enoyl-reducing) (rxn05324_c0), EC 2.3.1.86
   H+ + NADH + (2E)-Dodecenoyl-[acp] -> NAD + Dodecanoyl-ACP  (cytosol)
   Genes: NODE_1_484047_485702 or NODE_22_71710_70094 or NODE_1_681419_680643

22. (3R)-3-Hydroxybutanoyl-[acyl-carrier-protein] hydro-lyase (rxn05330_c0), EC 2.3.1.86
   D-3-Hydroxyhexanoyl-[acp] <-> H2O + (2E)-Hexenoyl-[acp]  (cytosol)
   Genes: NODE_1_484047_485702 or NODE_22_71710_70094 or NODE_12_242653_242138 or NODE_5_361270_361710

23. Hexanoyl-[acyl-carrier protein]:malonyl-CoA C-acyltransferase(decarboxylating, oxoacyl- and enoyl-reducing) (rxn05326_c0), EC 2.3.1.86
   H+ + NADH + (2E)-Hexenoyl-[acp] -> NAD + Hexanoyl-ACP  (cytosol)
   Genes: NODE_1_484047_485702 or NODE_22_71710_70094 or NODE_1_681419_680643

24. (3R)-3-Hydroxypalmitoyl-[acyl-carrier-protein] hydro-lyase (rxn05332_c0), EC 2.3.1.86
   R-3-hydroxypalmitoyl-acyl-carrierprotein- <-> H2O + (2E)-Hexadecenoyl-[acp]  (cytosol)
   Genes: NODE_1_484047_485702 or NODE_22_71710_70094 or NODE_12_242653_242138 or NODE_5_361270_361710

25. Hexadecanoyl-[acyl-carrier protein]:malonyl-CoA C-acyltransferase(decarboxylating, oxoacyl- and enoyl-reducing) (rxn05328_c0), EC 2.3.1.86
   H+ + NADH + (2E)-Hexadecenoyl-[acp] -> NAD + hexadecanoyl-acp  (cytosol)
   Genes: NODE_1_484047_485702 or NODE_22_71710_70094 or NODE_1_681419_680643

26. (3R)-3-Hydroxybutanoyl-[acyl-carrier-protein] hydro-lyase (rxn05334_c0), EC 2.3.1.86
   (R)-3-Hydroxyoctanoyl-[acyl-carrier protein] -> H2O + (2E)-Octenoyl-[acp]  (cytosol)
   Genes: NODE_1_484047_485702 or NODE_22_71710_70094 or NODE_12_242653_242138 or NODE_5_361270_361710

27. Octanoyl-[acyl-carrier protein]:malonyl-CoA C-acyltransferase(decarboxylating, oxoacyl- and enoyl-reducing) (rxn05325_c0), EC 2.3.1.86
   H+ + NADH + (2E)-Octenoyl-[acp] -> NAD + Octanoyl-ACP  (cytosol)
   Genes: NODE_1_484047_485702 or NODE_22_71710_70094 or NODE_1_681419_680643

28. (3R)-3-Hydroxypalmitoyl-[acyl-carrier-protein] hydro-lyase (rxn05335_c0), EC 2.3.1.86
   HMA <-> H2O + (2E)-Tetradecenoyl-[acp]  (cytosol)
   Genes: NODE_1_484047_485702 or NODE_22_71710_70094 or NODE_12_242653_242138 or NODE_5_361270_361710

29. Tetradecanoyl-[acyl-carrier protein]:malonyl-CoA C-acyltransferase(decarboxylating, oxoacyl- and enoyl-reducing) (rxn05323_c0), EC 2.3.1.86
   H+ + NADH + (2E)-Tetradecenoyl-[acp] -> NAD + Myristoyl-ACP  (cytosol)
   Genes: NODE_1_484047_485702 or NODE_22_71710_70094 or NODE_1_681419_680643

30. decanoyl-CoA hydrolase (rxn08439_c0), EC 3.1.2.2
   H2O + Decanoyl-CoA -> H+ + CoA + Decanoate  (cytosol)
   Genes: NODE_3_259045_258422

31. lauroyl-CoA hydrolase (rxn08440_c0), EC 3.1.2.2
   H2O + Lauroyl-CoA -> H+ + CoA + ddca  (cytosol)
   Genes: NODE_3_259045_258422

32. myristoyl-CoA hydrolase (rxn08441_c0), EC 3.1.2.2
   H2O + Myristoyl-CoA -> H+ + CoA + Myristic acid  (cytosol)
   Genes: NODE_3_259045_258422

33. Stearoyl-CoA hydrolase (rxn08444_c0), EC 3.1.2.2
   H2O + strcoa -> H+ + CoA + ocdca  (cytosol)
   Genes: NODE_3_259045_258422

34. Icosanoyl-CoA hydrolase (rxn11710_c0), EC 3.1.2.2
   H2O + Icosanoyl-CoA -> 2 H+ + CoA + Arachidic acid  (cytosol)
   Genes: NODE_3_259045_258422

35. Oleoyl-CoA hydrolase (rxn11711_c0), EC 3.1.2.2
   H2O + Oleoyl-CoA -> H+ + CoA + Oleate  (cytosol)
   Genes: NODE_3_259045_258422

36. Linoleoyl-CoA hydrolase (rxn11712_c0), EC 3.1.2.2
   H2O + Linoleoyl-CoA -> 2 H+ + CoA + Linoleate  (cytosol)
   Genes: NODE_3_259045_258422

37. rxn11713 (rxn11713_c0), EC 3.1.2.2
   H2O + alpha-Linolenoyl-CoA -> 2 H+ + CoA + Linolenate  (cytosol)
   Genes: NODE_3_259045_258422

38. rxn11714 (rxn11714_c0), EC 3.1.2.2
   H2O + (5Z,8Z,11Z,14Z,17Z)-Icosapentaenoyl-CoA -> 2 H+ + CoA + Eicosapentaenoic acid  (cytosol)
   Genes: NODE_3_259045_258422

39. rxn11715 (rxn11715_c0), EC 3.1.2.2
   H2O + (4Z,7Z,10Z,13Z,16Z,19Z)-Docosahexaenoyl-CoA -> 2 H+ + CoA + Docosahexaenoic acid  (cytosol)
   Genes: NODE_3_259045_258422

40. rxn11716 (rxn11716_c0), EC 3.1.2.2
   H2O + gamma-Linolenoyl-CoA -> 2 H+ + CoA + Gamolenic acid  (cytosol)
   Genes: NODE_3_259045_258422

41. rxn11717 (rxn11717_c0), EC 3.1.2.2
   H2O + 8,11,14-Icosatrienoyl-CoA -> 2 H+ + CoA + 8,11,14-Icosatrienoate  (cytosol)
   Genes: NODE_3_259045_258422

42. rxn11718 (rxn11718_c0), EC 3.1.2.2
   H2O + Arachidonyl-CoA -> 2 H+ + CoA + Arachidonate  (cytosol)
   Genes: NODE_3_259045_258422